# Carbapenem biosynthesis - Bacillus thuringiensis serovar kurstaki HD73
KEGG pathway btt00332
Organism: Bacillus thuringiensis serovar kurstaki HD73 (Prokaryotes > Bacteria > Bacilli > Bacillus)
Genes are placed on KEGG's reference pathway by orthology. The organism may not use every step.
Class: Metabolism > Biosynthesis of other secondary metabolites

Reactions:
  L-Glutamate => L-Glutamyl 5-phosphate. ATP + L-Glutamate <=> ADP + L-Glutamyl 5-phosphate (R00239, EC 2.7.2.11). Catalysed by glutamate 5-kinase: HD73_2994.
  L-Glutamyl 5-phosphate => L-Glutamate 5-semialdehyde. L-Glutamate 5-semialdehyde + Orthophosphate + NADP+ <=> L-Glutamyl 5-phosphate + NADPH + H+ (R03313, EC 1.2.1.41). Catalysed by glutamate-5-semialdehyde dehydrogenase: HD73_2995.
